2-oxoglutarate decarboxylation to succinyl-CoA in Chlamydomonas reinhardtii
Subsystem of Chlamydomonas_reinhardtii_SEED_model (dengxiao01/model_contorl), a genome-scale metabolic model of Chlamydomonas reinhardtii. It holds 3 reactions and 3 genes.
The model file names no subsystems; reactions are grouped by the subsystem or pathway that their identifiers have in BiGG, VMH, KEGG or MetaCyc, so a group may be only a fragment of its pathway.

reaction | equation | compartment | EC | gene rule | PMID
alpha ketoglutarate dehydrogenase m0 | CO2 + Oxo-glutarate-dehydro-suc-DH-lipoyl => 2-Oxoglutarate + 2 H+ + Oxo-glutarate-dehydrogenase-lipoyl | mitochondria_0 | 1.2.4.2 | Cre12.g537200.t1.2 | -
RXN-7716 | NAD + Oxo-glutarate-dehydrogenase-DH-lipoyl <=> NADH + H+ + Oxo-glutarate-dehydrogenase-lipoyl | mitochondria_0 | 1.8.1.4 | Cre18.g749847.t1.1 | -
dihydrolipoyllysine residue succinyltransferase m0 | CoA + Oxo-glutarate-dehydro-suc-DH-lipoyl => H+ + Succinyl-CoA + Oxo-glutarate-dehydrogenase-DH-lipoyl | mitochondria_0 | 2.3.1.61 | Cre07.g343700.t1.2 | -